Valine, leucine, and isoleucine metabolism in Staphylococcus sciuri subsp. sciuri Z8
Subsystem of AGORA 1.03 Staphylococcus sciuri subsp. sciuri Z8, a genome-scale metabolic model of Staphylococcus sciuri subsp. sciuri Z8. It holds 38 reactions and 22 genes.

1. (R)-2,3-Dihydroxy-3-methylpentanoate:NADP+ oxidoreductase
   (R)-2,3-Dihydroxy-3-methylpentanoate + NADP+ ⇌ (R)-3-Hydroxy-3-methyl-2-oxopentanoate + H+ + NADPH  (cytosol)
   Genes: g.244081.CDS.274 or g.244081.CDS.274

2. (S)-2-Aceto-2-hydroxybutanoate isomerase
   (S)-2-Aceto-2-hydroxybutanoate ⇌ (R)-3-Hydroxy-3-methyl-2-oxopentanoate  (cytosol)
   Genes: g.244081.CDS.274 or g.244081.CDS.274

3. dihydroxy-acid dehydratase (2,3-dihydroxy-3-methylbutanoate), EC 4.2.1.9
   (R)-2,3-Dihydroxy-3-methylbutanoate → 3-methyl-2-oxobutanoate + H2O  (cytosol)
   Genes: g.244081.CDS.421

4. Branched-chain alpha-keto acid dehydrogenase, E1 component, beta subunit (EC 1.2.4.4)
   3-methyl-2-oxobutanoate + H+ + Thiamine diphosphate → 2-Methyl-1-hydroxypropyl-TPP + CO2  (cytosol)
   Genes: g.244081.CDS.622 and g.244081.CDS.874

5. LPAMMPT
   2-Methyl-1-hydroxypropyl-TPP + lipoamide ⇌ S-(2-Methylpropanoyl)-dihydrolipoamide + Thiamine diphosphate  (cytosol)
   Genes: g.244081.CDS.874 and g.244081.CDS.622

6. 2-methylpropanoyl-coa[c]:enzyme N6-(dihydrolipoyl)lysine
   dihydrolipoamide + isobutyryl-CoA(4-) ⇌ S-(2-Methylpropanoyl)-dihydrolipoamide + CoA  (cytosol)
   Genes: g.244081.CDS.550

7. 3 methyl 2 oxopentanoate decarboxylase
   3-methyl-2-oxopentanoate + H+ + Thiamine diphosphate → 2-Methyl-1-hydroxybutyl-TPP + CO2  (cytosol)
   Genes: g.244081.CDS.622 and g.244081.CDS.874

8. LPAMMBT2
   2-Methyl-1-hydroxybutyl-TPP + lipoamide ⇌ S-(2-Methylbutanoyl)-dihydrolipoamide + Thiamine diphosphate  (cytosol)
   Genes: g.244081.CDS.622 and g.244081.CDS.874

9. (S)-2-methylbutanoyl-CoA:enzyme N6-(dihydrolipoyl)lysine S-(2-methylbutanoyl)transferase
   2-methylbutanoyl-CoA(4-) + dihydrolipoamide ⇌ S-(2-Methylbutanoyl)-dihydrolipoamide + CoA  (cytosol)
   Genes: g.244081.CDS.550

10. 3-methylbutanoyl-CoA:enzyme N6-(dihydrolipoyl)lysine
   dihydrolipoamide + Isovaleryl-CoA ⇌ S-(2-Methylbutanoyl)-dihydrolipoamide + CoA  (cytosol)
   Genes: g.244081.CDS.550

11. 4-methyl-2-oxopentanoate decarboxylase
   4-methyl-2-oxopentanoate + H+ + Thiamine diphosphate → 3-Methyl-1-hydroxybutyl-TPP + CO2  (cytosol)
   Genes: g.244081.CDS.622 and g.244081.CDS.874

12. LPAMMBT
   3-Methyl-1-hydroxybutyl-TPP + lipoamide ⇌ S-(3-Methylbutanoyl)-dihydrolipoamide + Thiamine diphosphate  (cytosol)
   Genes: g.244081.CDS.622 and g.244081.CDS.874

13. (S)-2-Aceto-2-hydroxybutanoate pyruvate-lyase (carboxylating)
   2-Oxobutanoate + Hydroxy ethyl Thiamin diphosphate ⇌ (S)-2-Aceto-2-hydroxybutanoate + Thiamine diphosphate  (cytosol)
   Genes: g.244081.CDS.742 and g.244081.CDS.830

14. pyruvatethiamin diphosphate acetaldehydetransferase
   H+ + pyruvate + Thiamine diphosphate → CO2 + Hydroxy ethyl Thiamin diphosphate  (cytosol)
   Genes: g.244081.CDS.2223 or (g.244081.CDS.830 and g.244081.CDS.742) or (g.244081.CDS.1331 and g.244081.CDS.1942) or g.244081.CDS.2223

15. 2-Acetolactate pyruvate-lyase (carboxylating), EC 2.2.1.6
   (S)-2-Acetolactate + Thiamine diphosphate ⇌ Hydroxy ethyl Thiamin diphosphate + pyruvate  (cytosol)
   Genes: g.244081.CDS.742 and g.244081.CDS.830

16. Lipoamide synthase
   S-Acetyldihydrolipoamide + Thiamine diphosphate → Hydroxy ethyl Thiamin diphosphate + lipoamide  (cytosol)
   Genes: g.244081.CDS.1942 and g.244081.CDS.1331

17. 3-methyl-2-oxobutanoate synthase
   3-Carboxy-3-hydroxy-4-methylpentanoate + CoA + H+ ⇌ 3-methyl-2-oxobutanoate + Acetyl-CoA + H2O  (cytosol)
   Genes: g.244081.CDS.385

18. Valine dehydrogenase (NAD+)
   H2O + NAD+ + L-valine ⇌ 3-methyl-2-oxobutanoate + H+ + NADH + Ammonium  (cytosol)
   Genes: g.244081.CDS.333

19. 2-oxoisovalerate dehydrogenase (acylating; 3-methyl-2-oxobutanoate), EC 1.2.1.25
   3-methyl-2-oxobutanoate + CoA + NAD+ → CO2 + isobutyryl-CoA(4-) + NADH  (cytosol)

20. acyl-CoA dehydrogenase (Isobutiryl-CoA), EC 1.3.99.2
   2 isobutyryl-CoA(4-) + O2 → 2 2-Methylprop-2-enoyl-CoA + 2 H2O  (cytosol)
   Genes: g.244081.CDS.2228

21. Valine Transaminase, EC 2.6.1.42, 2.6.1.6
   2-Oxoglutarate + L-valine ⇌ 3-methyl-2-oxobutanoate + L-glutamate(1-)  (cytosol)
   Genes: g.244081.CDS.876 or g.244081.CDS.639

22. Isoleucine Transaminase, EC 2.6.1.42
   2-Oxoglutarate + L-isoleucine ⇌ 3-methyl-2-oxopentanoate + L-glutamate(1-)  (cytosol)
   Genes: g.244081.CDS.876 or g.244081.CDS.639

23. ile-L[c]:nad[c]+ oxidoreductase(deaminating)
   H2O + L-isoleucine + NAD+ ⇌ 3-methyl-2-oxopentanoate + H+ + NADH + Ammonium  (cytosol)
   Genes: g.244081.CDS.333

24. 2-oxoisovalerate dehydrogenase (acylating; 3-methyl-2-oxopentanoate), EC 1.2.1, 1.2.1.25
   3-methyl-2-oxopentanoate + CoA + NAD+ → 2-methylbutanoyl-CoA(4-) + CO2 + NADH  (cytosol)

25. (S)-2-methylbutanoyl-CoA:oxygen 2,3-oxidoreductase, EC 1.3.99.2
   2 2-methylbutanoyl-CoA(4-) + O2 → 2 2-methylcrotonoyl-CoA(4-) + 2 H2O  (cytosol)
   Genes: g.244081.CDS.2228

26. Leucine Transaminase, EC 2.6.1.42, 2.6.1.6, 2.6.1.67
   2-Oxoglutarate + L-leucine ⇌ 4-methyl-2-oxopentanoate + L-glutamate(1-)  (cytosol)
   Genes: g.244081.CDS.639 or g.244081.CDS.876

27. L-leucine:NAD+ oxidoreductase(deaminating), EC 1.4.1.9
   H2O + L-leucine + NAD+ ⇌ 4-methyl-2-oxopentanoate + H+ + NADH + Ammonium  (cytosol)
   Genes: g.244081.CDS.333

28. 2-oxoisovalerate dehydrogenase (acylating; 4-methyl-2-oxopentaoate), EC 1.2.1, 1.2.1.25
   4-methyl-2-oxopentanoate + CoA + NAD+ ⇌ CO2 + Isovaleryl-CoA + NADH  (cytosol)

29. Dihydroxy-acid dehydratase (2,3-dihydroxy-3-methylpentanoate), EC 4.2.1.9
   (R)-2,3-Dihydroxy-3-methylpentanoate → 3-methyl-2-oxopentanoate + H2O  (cytosol)
   Genes: g.244081.CDS.421

30. 3 hydroxyisobutyrate dehydrogenase
   3-hydroxy-2-methylpropanoate + NAD+ → 2-methyl-3-oxopropanoate + H+ + NADH  (cytosol)
   Genes: g.244081.CDS.2249

31. 3-isopropylmalate dehydrogenase (EC 1.1.1.85)
   3-Carboxy-2-hydroxy-4-methylpentanoate + NAD+ ⇌ 3-Carboxy-4-methyl-2-oxopentanoate + H+ + NADH  (cytosol)
   Genes: g.244081.CDS.2 or g.244081.CDS.2

32. 2-Oxo-4-methyl-3-carboxypentanoate decarboxylation, EC 1.1.1.85
   3-Carboxy-4-methyl-2-oxopentanoate + H+ → 4-methyl-2-oxopentanoate + CO2  (cytosol)
   Genes: g.244081.CDS.2

33. 3-isopropylmalate dehydratase, EC 4.2.1.33
   3-Carboxy-2-hydroxy-4-methylpentanoate ⇌ 2-Isopropylmaleate + H2O  (cytosol)
   Genes: g.244081.CDS.297 or g.244081.CDS.998 or (g.244081.CDS.998 and g.244081.CDS.297)

34. 2-isopropylmalate hydratase, EC 4.2.1.33
   2-Isopropylmaleate + H2O ⇌ 3-Carboxy-3-hydroxy-4-methylpentanoate  (cytosol)
   Genes: g.244081.CDS.297 or g.244081.CDS.998 or (g.244081.CDS.297 and g.244081.CDS.998)

35. ketol-acid reductoisomerase (2,3-dihydroxy-3-methylbutanoate), EC 1.1.1.383, 1.1.1.86
   (R)-2,3-Dihydroxy-3-methylbutanoate + NADP+ ⇌ (S)-2-Acetolactate + H+ + NADPH  (cytosol)
   Genes: g.244081.CDS.274 or g.244081.CDS.274

36. (S)-2-Acetolactate isomerase
   (S)-2-Acetolactate ⇌ 2-Oxo-3-hydroxyisovalerate  (cytosol)
   Genes: g.244081.CDS.274

37. ketol-acid reductoisomerase (2,3-dihydroxy-3-methylbutanoate)
   (R)-2,3-Dihydroxy-3-methylbutanoate + NADP+ ⇌ 2-Oxo-3-hydroxyisovalerate + H+ + NADPH  (cytosol)
   Genes: g.244081.CDS.274 or g.244081.CDS.274

38. 2-Methylacetyl-CoA thiolase, EC 2.3.1.16, 2.3.1.9
   2-methylacetoacetyl-CoA(4-) + CoA → Acetyl-CoA + Propanoyl-CoA  (cytosol)
   Genes: g.244081.CDS.2068 or g.244081.CDS.1958 or g.244081.CDS.2513

Genes: g.244081.CDS.274, g.244081.CDS.550, g.244081.CDS.622, g.244081.CDS.874, g.244081.CDS.385, g.244081.CDS.742, g.244081.CDS.830, g.244081.CDS.2223, g.244081.CDS.1331, g.244081.CDS.1942, g.244081.CDS.2228, g.244081.CDS.421, g.244081.CDS.2249, g.244081.CDS.876, g.244081.CDS.639, g.244081.CDS.2, g.244081.CDS.297, g.244081.CDS.998, g.244081.CDS.333, g.244081.CDS.2068, g.244081.CDS.1958, g.244081.CDS.2513